One subsystem of SRR9206137.asm1 (Gibbons-Lab/2021_microbiome_course_data), a genome-scale metabolic model of an organism or community that the file does not name: 4 reactions and 2 genes.
The model file names no subsystems; reactions are grouped by the subsystem or pathway that their identifiers have in BiGG, VMH, KEGG or MetaCyc, so a group may be only a fragment of its pathway.

1. GDP mannose 6 dehydrogenase
   GDP-D-mannose + H2O + 2 NAD+ → GDP D mannuronate + 3 H+ + 2 NADH  (cytosol)
   Genes: k141_116_47

2. Prealginate biosynthesis from KT2440
   5 GDP D mannuronate [cytosol] + H2O [cytosol] → 5 GDP [cytosol] + 5 H+ [periplasm] + Prealginate KT2440 beta 1 4 linked copolymers of beta D mannuronic acid 5 units [periplasm]

3. O Acetylation of Alginate  5 units   acetyl coa dependent
   5 Acetyl-CoA [cytosol] + Prealginate KT2440 beta 1 4 linked copolymers of beta D mannuronic acid 5 units [periplasm] → Alginate 5 units of D mannuronate completelly acetylated [periplasm] + 5 CoA [cytosol]
   Genes: k141_100_9

4. Alginate secretion  AlgE dependent
   Alginate 5 units of D mannuronate completelly acetylated [periplasm] → Alginate 5 units of D mannuronate completelly acetylated [extracellular space]

Subsystem: Alginate biosynthesis